# Cardiolipin Biosynthesis CL(10:0/16:1(11Z)/16:1(9Z)/20:1(13Z)) (SMP0004553, PW005351)

Organism: Saccharomyces cerevisiae
Category: Metabolite Pathway / Metabolic

## Steps
1. Hydrogen Ion + Glycerone phosphate + NADPH => NADP + Glycerol 3-phosphate
2. (2E)-Hexadecenoyl-CoA + Glycerol 3-phosphate => Coenzyme A + 1-palmitoylglycerol 3-phosphate; enzyme: Glycerol-3-phosphate O-acyltransferase (GPT2, SCT1)
3. Palmityl-CoA + 1-palmitoylglycerol 3-phosphate => Coenzyme A + PA(10:0/16:1(11Z)); enzyme: oleoyl-CoA: lysophosphatidate acyltransferase (LOA1, ALE1, TGL4, SLC1, TGL5)
4. Transport: PA(10:0/16:1(11Z)) [Endoplasmic Reticulum] => PA(10:0/16:1(11Z)) [Mitochondrial Outer Membrane]; transporter: ERMES COMPLEX (MMM1, MDM12, MDM10, MDM34)
5. Transport: PA(10:0/16:1(11Z)) [Mitochondrial Outer Membrane] => PA(10:0/16:1(11Z)) [Inner Membrane]; transporter: Ups1/Mdm35p heterodimer (UPS1, MDM35)
6. PA(10:0/16:1(11Z)) + Cytidine triphosphate + Hydrogen Ion => Pyrophosphate + CDP-DG(10:0/16:1(11Z)); enzyme: Phosphatidate cytidylyltransferase (CDS1, TAM41); EC 2.7.7.41
7. CDP-DG(10:0/16:1(11Z)) + Glycerol 3-phosphate => Cytidine monophosphate + PGP(16:0/16:0) + Hydrogen Ion; enzyme: CDP-diacylglycerol--glycerol-3-phosphate 3-phosphatidyltransferase (PGS1); EC 2.7.8.5
8. Water + PGP(16:0/16:0) => PG(16:0/16:0) + Phosphate; enzyme: Phosphatidylglycerophosphatase GEP4, mitochondrial (GEP4); EC 3.1.3.27
9. PG(16:0/16:0) + CDP-DG(16:1(9Z)/20:1(13Z)) => Cytidine monophosphate + Hydrogen Ion + CL(10:0/16:1(11Z)/16:1(9Z)/20:1(13Z)); enzyme: Cardiolipin synthase (CMP-forming) (CRD1); EC 2.7.8.41
10. CL(10:0/16:1(11Z)/16:1(9Z)/20:1(13Z)) => CL(10:0/16:1(11Z)/16:1(9Z)/20:1(13Z)) (the change is not specified)
11. CL(10:0/16:1(11Z)/16:1(9Z)/20:1(13Z)) => 1-MLCL(0:0/16:0/16:0/16:0); enzyme: lipase Cldp1 (CENPK1137D_3078)
12. 1-MLCL(0:0/16:0/16:0/16:0) => 2-MLCL(16:0/16:0/16:0/0:0)
13. 2-MLCL(16:0/16:0/16:0/0:0) => 2-MLCL(16:0/16:0/16:0/0:0) (the change is not specified)
14. 2-MLCL(16:0/16:0/16:0/0:0) => CL(10:0/16:1(11Z)/16:1(9Z)/20:1(13Z)); enzyme: transacylase Taz1p (CENPK1137D_1833)

## Proteins
Glycerol-3-phosphate O-acyltransferase 2 (GPT2, P36148); Glycerol-3-phosphate O-acyltransferase 1 (SCT1, P32784); acyl-CoA:lyso-phospholipid acyltransferase (ALE1, Q08548); Probable 1-acyl-sn-glycerol-3-phosphate acyltransferase (SLC1, P33333); Lipase 4 (TGL4, P36165); Lysophosphatidic acid:oleoyl-CoA acyltransferase 1 (LOA1, Q06508); Lipase 5 (TGL5, Q12043); CDP-diacylglycerol--glycerol-3-phosphate 3-phosphatidyltransferase (PGS1, P25578); Phosphatidate cytidylyltransferase, mitochondrial (TAM41, P53230); Phosphatidylglycerophosphatase GEP4, mitochondrial (GEP4, P38812); Protein UPS1, mitochondrial (UPS1, Q05776); Mitochondrial distribution and morphology protein 34 (MDM34, P53083); Phosphatidate cytidylyltransferase (CDS1, P38221); Mitochondrial distribution and morphology protein 35 (MDM35, O60200); Maintenance of mitochondrial morphology protein 1 (MMM1, P41800); Mitochondrial distribution and morphology protein 10 (MDM10, P18409); Mitochondrial distribution and morphology protein 12 (MDM12, Q92328); Cardiolipin synthase (CMP-forming) (CRD1, Q07560); lipase Cldp1 (CENPK1137D_3078, N1P9W4); transacylase Taz1p (CENPK1137D_1833, N1NWI7)

## Metabolites
(2E)-Hexadecenoyl-CoA; 1-MLCL(0:0/16:0/16:0/16:0); 1-palmitoylglycerol 3-phosphate; 2-MLCL(16:0/16:0/16:0/0:0); CDP-DG(10:0/16:1(11Z)); CDP-DG(16:1(9Z)/20:1(13Z)); CL(10:0/16:1(11Z)/16:1(9Z)/20:1(13Z)); Coenzyme A; Cytidine monophosphate; Cytidine triphosphate; Glycerol 3-phosphate; Glycerone phosphate; Hydrogen Ion; NADP; NADPH; PA(10:0/16:1(11Z)); PG(16:0/16:0); PGP(16:0/16:0); Palmityl-CoA; Phosphate; Pyrophosphate; Water

## Description
The biosynthesis of cardiolipin (CL) begins in the endoplasmic reticulum. Glycerone phosphate interacts with an NADPH resulting in the release of NADP and glycerol 3-phosphate. Glycerol 3-phosphate reacts with glycerol-3-phosphate O-acyltransferase resulting in the release of 1-acyl-sn-glycerol 3-phosphate (lysophosphatidic acid or LysoPA). The resulting compound reacts with an acyl-CoA via lysophosphatidate acyltransferase, resulting in the release of a phosphatidic acid (PA or 1,2-diacyl-sn-glycerol 3-phosphate). Phosphatidic acid is transported to the mitochondrial outer membrane. Once in, it gets transported into the mitochondrial inner membrane. The phosphatidic acid reacts with cytidine triphosphate through a phosphatidate cytidyltransferase resulting in the release of a CDP-diacylglycerol (CDP-DG). The resulting compound reacts with a glycerol 3-phosphate through a CDP-diacylglycerol-glycerol-3-phosphate 3-phosphatidyltransferase resulting in the release of cytidine monophosphate and phosphatidylglycerophosphate (PGP). PGP reacts with phosphatidylglycerophosphatase GEP4 resulting in the release of phosphatidylglycerol (PG). PG reacts with a CDP-DG through a cardiolipin synthase resulting in the release of CL and cytidine monophosphate. Cardiolipin remodelling begins with the removal of an acyl chain to form 1-monolysocardiolipin (1-MLCL) via the lipase Cld1p. This is followed by the enzyme Taz1p transferring an acyl chain from a phospholipid (e.g. phosphatidylcholine) to reform cardiolipin.

## References
PMID 8196651, PMID 7961476, PMID 15210723, PMID 7476212, PMID 8789261, PMID 9169874, PMID 11544256, PMID 8196765, PMID 24374639, PMID 7608137, PMID 1332308, PMID 8972579, PMID 8203164